Glycine, serine and threonine metabolism in Mycobacterium tuberculosis H37Rv
Subsystem of Mycobacterium_tuberculosis_H37Rv_SEED_model (yw595/SEED), a genome-scale metabolic model of Mycobacterium tuberculosis H37Rv. It holds 16 reactions and 20 genes.
The model file names no subsystems; reactions are grouped by the subsystem or pathway that their identifiers have in BiGG, VMH, KEGG or MetaCyc, so a group may be only a fragment of its pathway.

1. ATP:L-aspartate 4-phosphotransferase (rxn00337), EC 2.7.2.4
   ATP + L-Aspartate + H+ <-> ADP + 4-Phospho-L-aspartate  (cytosol)
   Genes: peg.3712

2. L-Aspartate-4-semialdehyde:NADP+ oxidoreductase (phosphorylating) (rxn01643), EC 1.2.1.11
   NADPH + 4-Phospho-L-aspartate -> NADP + Phosphate + L-Aspartate4-semialdehyde  (cytosol)
   Genes: peg.3711

3. L-Homoserine:NADP+ oxidoreductase (rxn01302), EC 1.1.1.3
   NADP + L-Homoserine <-> NADPH + H+ + L-Aspartate4-semialdehyde  (cytosol)
   Genes: peg.1296

4. L-Homoserine:NAD+ oxidoreductase (rxn01301), EC 1.1.1.3
   NAD + L-Homoserine <-> NADH + H+ + L-Aspartate4-semialdehyde  (cytosol)
   Genes: peg.1296

5. L-Cystathionine Lysteine-lyase (deaminating) (rxn00742), EC 4.4.1.1
   H2O + Cystathionine -> NH3 + L-Cysteine + 2-Oxobutyrate  (cytosol)
   Genes: peg.1081

6. 3-Phosphoserine:2-oxoglutarate aminotransferase (rxn02914), EC 2.6.1.52
   2-Oxoglutarate + phosphoserine <-> L-Glutamate + 3-Phosphonooxypyruvate  (cytosol)
   Genes: peg.885

7. ATP:L-homoserine O-phosphotransferase (rxn01300), EC 2.7.1.39
   ATP + L-Homoserine <-> ADP + O-Phospho-L-homoserine  (cytosol)
   Genes: peg.1298

8. O-Phospho-L-homoserine phospho-lyase (adding water) (rxn01069), EC 4.2.99.2
   H2O + O-Phospho-L-homoserine -> Phosphate + H+ + L-Threonine  (cytosol)
   Genes: peg.1297

9. L-threonine ammonia-lyase (rxn00737), EC 4.3.1.19
   L-Threonine -> NH3 + 2-Oxobutyrate  (cytosol)
   Genes: peg.1561

10. L-O-Phosphoserine phosphohydrolase (rxn00420), EC 3.1.3.3
   H2O + phosphoserine -> Phosphate + L-Serine + H+  (cytosol)
   Genes: (peg.505) or (peg.2485) or (peg.3044) or (peg.3664)

11. L-serine ammonia-lyase (rxn00165), EC 4.3.1.15
   L-Serine -> NH3 + Pyruvate  (cytosol)
   Genes: peg.69

12. L-Serine hydro-lyase (adding indoleglycerol-phosphate) (rxn01964), EC 4.2.1.20
   L-Serine + Indoleglycerol phosphate <-> H2O + L-Tryptophan + Glyceraldehyde3-phosphate  (cytosol)
   Genes: peg.1614 and peg.1615

13. Aminoacetic acid:oxygen oxidoreductase (deaminating) (rxn00269), EC 1.4.3.3
   H2O + O2 + Glycine -> NH3 + H2O2 + Glyoxalate  (cytosol)
   Genes: peg.415

14. S-aminomethyldihydrolipoylprotein:(6S)-tetrahydrofolate (rxn06600), EC 2.1.2.10
   Tetrahydrofolate + S-Aminomethyldihydrolipoylprotein -> NH3 + 5-10-Methylenetetrahydrofolate + Dihydrolipolprotein  (cytosol)
   Genes: peg.1828 and peg.2213

15. dihydrolipoylprotein:NAD+ oxidoreductase (rxn06493), EC 1.8.1.4
   NAD + Dihydrolipolprotein <-> NADH + H+ + Lipoylprotein  (cytosol)
   Genes: (peg.1828 and peg.1834) or (peg.1828) or (peg.462)

16. glycine:lipoylprotein oxidoreductase (decarboxylating and (rxn06377), EC 1.4.4.2
   Glycine + H+ + Lipoylprotein -> CO2 + S-Aminomethyldihydrolipoylprotein  (cytosol)
   Genes: peg.1834

Genes: peg.69, peg.3712, peg.1296, peg.1614, peg.1615, peg.1081, peg.1828, peg.2213, peg.885, peg.1298, peg.1561, peg.1834, peg.3711, peg.462, peg.1297, peg.505, peg.2485, peg.3044, peg.3664, peg.415